One subsystem of GCA_000026225.1 (dienerlab/2026_strain_course), a genome-scale metabolic model of an organism or community that the file does not name: 3 reactions and 3 genes.

- ATP + Sulfate <-> PPi + APS in the cytosol. ATP:sulfate adenylyltransferase (EC 2.7.7.4), encoded by CU928158_2_289 and CU928158_2_290.
- ATP + Selenate -> PPi + H+ + Adenylylselenate in the cytosol. ATP:selenate adenylyltransferase (EC 2.7.7.4), encoded by CU928158_2_289 and CU928158_2_290.
- 6 H+ + Sulfite + 6 Reducedferredoxin -> 3 H2O + H2S + 6 Oxidizedferredoxin in the cytosol. sulphite reductase (EC 1.8.7.1), encoded by CU928158_2_277.

Genes: CU928158_2_289, CU928158_2_290, CU928158_2_277

Subsystem: assimilatory sulfate reduction II